One subsystem of AGORA2 Salmonella enterica subsp enterica serovar Enteritidis str 642044 4 1, a genome-scale metabolic model of Salmonella enterica subsp enterica serovar Enteritidis str 642044 4 1, version 2.01: 4 reactions and 7 genes.

reaction | equation | compartment | EC | gene rule | PMID
Diphosphomevalonate Decarboxylase, Cytosol | (R)-5-Diphosphomevalonate + ATP => ADP + CO2 + Isopentenyl diphosphate + phosphate | cytosol | - | WP_000137619.1 | -
Isopentenyl-Diphosphate D-Isomerase | Isopentenyl diphosphate <=> Dimethylallyl diphosphate | cytosol | 5.3.3.2 | WP_000133994.1 or SEEE4441_RS41755 | -
(2E,6E)-farnesyl-diphosphate diphosphate-lyase(alpha-farnesene-forming) | Farnesyl diphosphate <=> alpha-Farnesene + Diphosphate | cytosol | - | SEEE4441_RS26085 or WP_000918457.1 | -
Mevalonate Kinase (ATP) Cytosol | ATP + (R)-mevalonate => (R)-5-phosphonatomevalonate(3-) + ADP + H+ | cytosol | - | SEEE4441_RS39895 or WP_001219273.1 | -

Subsystem: Squalene and cholesterol synthesis